One subsystem of Gut microbiome atlas model msp_0243, a genome-scale metabolic model of [Clostridium] sp. CAG:253 (metagenomic species pangenome msp_0243): 6 reactions.
The model file names no subsystems; reactions are grouped by the subsystem or pathway that their identifiers have in BiGG, VMH, KEGG or MetaCyc, so a group may be only a fragment of its pathway.

reaction | equation | compartment | EC | gene rule | PMID
Ammonia:(acceptor) oxidoreductase | NADH + 2 H+ + Hydroxylamine → H2O + NAD + NH3 | cytosol | 1.7.1.10, 1.7.99.1 | - | -
Nitrile aminohydrolase | 2 H2O + R-CN ⇌ NH3 + Carboxylic acid | cytosol | 3.5.5.1, 3.5.5.2, 3.5.5.5, 3.5.5.7 | - | -
ATP:carbamate phosphotransferase | ADP + Carbamoylphosphate → ATP + H+ + Carbamate | cytosol | 2.7.2.2 | - | -
ethylnitronate:oxygen 2-oxidoreductase (nitrite-forming) | O2 + FMNH2 + Ethylnitronate → H2O + FMN + Acetaldehyde + Nitrite | cytosol | 1.13.12.16 | - | -
Ferrocytochrome-c:oxygen oxidoreductase | 2 H+ + Nitrite + Cytochrome c2+ → H2O + Cytochrome c3+ + NO | cytosol | 1.7.2.1 | - | -
ammonia:ferricytochrome-c oxidoreductase | 2 H2O + NH3 + 6 Cytochrome c3+ → 8 H+ + Nitrite + 6 Cytochrome c2+ | cytosol | 1.7.2.2 | - | -

Subsystem: Nitrogen metabolism